Reactions with no subsystem in Saccharomyces cerevisiae S288C (part 45 of 128)
Subsystem of modelSCE_SOD (edkerk/pcSecYeastSpecies), a genome-scale metabolic model of Saccharomyces cerevisiae S288C. It holds 21258 reactions and 874 genes.

- 60 GDP-alpha-D-mannose + YPL221W_M8_GNG_G2 -> 60 GDP + YPL221W_M8_GNG_G3 in the Golgi. YPL221W M8 GLNG Golgi N linked glycosylation III sec MPoLII complex, no gene assigned.
- 2 GDP-alpha-D-mannose + YPL221W_M8_GNG_G3 -> 2 GDP + YPL221W_M8_GNG_G4 in the Golgi. YPL221W M8 GLNG Golgi N linked glycosylation II sec Mnn1p Mnn2p Mnn5p complex, no gene assigned.
- YPL221W_M8_GNG_G4 -> YPL221W_M8_GNG_G4_mature in the Golgi. YPL221W_M8_GNG_G4 Mature, no gene assigned.
- YPL227C_misfolding -> YPL227C_subunit in the cytoplasm. YPL227C_degradation_misfolding_c, no gene assigned.
- 406 H2O + 406 ATP + YPL227C_subunit -> 406 H+ + 406 phosphate + 20 L-glutamate + 8 L-methionine + 19 L-alanine + 8 L-glutamine + 406 ADP + 18 L-aspartate + 18 L-glycine + 17 L-arginine + 10 L-asparagine + 20 L-serine + 5 L-cysteine + 8 L-histidine + 36 L-isoleucine + 9 L-proline + 14 L-threonine + 3 L-tryptophan + 13 L-tyrosine + 31 L-leucine + 25 L-lysine + 16 L-phenylalanine + 16 L-valine in the cytoplasm. r_YPL227C_subunit_degradation, no gene assigned.
- 2 GDP-alpha-D-mannose + YPL227C_M8 -> 2 GDP + YPL227C_M8_GNG_G1 in the Golgi. YPL227C M8 GLNG Golgi N linked glycosylation I sec Och1p complex, no gene assigned.
- 18 GDP-alpha-D-mannose + YPL227C_M8_GNG_G1 -> 18 GDP + YPL227C_M8_GNG_G2 in the Golgi. YPL227C M8 GLNG Golgi N linked glycosylation II sec MPOLI complex, no gene assigned.
- 60 GDP-alpha-D-mannose + YPL227C_M8_GNG_G2 -> 60 GDP + YPL227C_M8_GNG_G3 in the Golgi. YPL227C M8 GLNG Golgi N linked glycosylation III sec MPoLII complex, no gene assigned.
- 2 GDP-alpha-D-mannose + YPL227C_M8_GNG_G3 -> 2 GDP + YPL227C_M8_GNG_G4 in the Golgi. YPL227C M8 GLNG Golgi N linked glycosylation II sec Mnn1p Mnn2p Mnn5p complex, no gene assigned.
- YPL227C_M8_GNG_G4 -> YPL227C_M8_GNG_G4_mature in the Golgi. YPL227C_M8_GNG_G4 Mature, no gene assigned.
- 4 H2O + 4 ATP + YPL234C -> 4 H+ + 4 phosphate + 4 ADP + YPL234C_misf in the endoplasmic reticulum. YPL234C ERAD misfold sec Kar2p complex, no gene assigned.
- YPL234C_misf -> YPL234C_misf_G1 in the endoplasmic reticulum. YPL234C_ERAD2B, no gene assigned.
- YPL234C_misf_G1 -> YPL234C_misf_G2 in the endoplasmic reticulum. YPL234C_ER no real function3, no gene assigned.
- YPL234C_misf_G2 -> YPL234C_misf_G3 in the endoplasmic reticulum. YPL234C_ER no real function4, no gene assigned.
- YPL234C_misf_G3 -> YPL234C_misf_G4 in the endoplasmic reticulum. YPL234C_GPImisfoldII, no gene assigned.
- YPL234C_misf_G4 -> YPL234C_misf_G5 in the endoplasmic reticulum. YPL234C_Survaliancecplx formation of misfoled protein_Yos9p_Hrd3p_Hrd1p_Usa1p_Der1p, no gene assigned.
- YPL234C_misf -> YPL234C_misf2 in the endoplasmic reticulum. YPL234C_cycle_accumulation, no gene assigned.
- 40 H2O + 40 ATP + YPL234C_misf2 -> 40 H+ + 40 phosphate + 40 ADP + YPL234C_misfolding_acc in the endoplasmic reticulum. YPL234C cycle accumulation sec acc kar2p complex, no gene assigned.
- YPL234C_misf_G6 -> YPL234C_misfolding in the cytoplasm. YPL234C ERAD sec Dsk2p Rad23p Uba1p complex, no gene assigned.
- YPL234C_misfolding -> YPL234C_subunit in the cytoplasm. YPL234C_degradation_misfolding_c, no gene assigned.
- 185 H2O + 185 ATP + YPL234C_subunit -> 185 H+ + 185 phosphate + 4 L-glutamate + 8 L-methionine + 13 L-alanine + L-glutamine + 185 ADP + 2 L-aspartate + 21 L-glycine + 3 L-arginine + 3 L-asparagine + 10 L-serine + 5 L-cysteine + 2 L-histidine + 15 L-isoleucine + 4 L-proline + 5 L-threonine + 5 L-tyrosine + 19 L-leucine + 4 L-lysine + 6 L-phenylalanine + 14 L-valine in the cytoplasm. r_YPL234C_subunit_degradation, no gene assigned.
- H2O + GTP + YPL234C -> H+ + phosphate + GDP + YPL234C_COP_coated in the endoplasmic reticulum. YPL234C_COPII_TransM_ERGL1B_sec_Sec12p_Sar1p_Sec23p_Sec24p_Bet1p_Bos1p_complex Pre budding complex forming for soluble proteins, no gene assigned.
- YPL234C -> YPL234C_mature in the Golgi. YPL234C Mature, no gene assigned.
- YPL244C_misfolding -> YPL244C_subunit in the cytoplasm. YPL244C_degradation_misfolding_c, no gene assigned.
- 413 H2O + 413 ATP + YPL244C_subunit -> 413 H+ + 413 phosphate + 6 L-glutamate + 17 L-methionine + 18 L-alanine + 15 L-glutamine + 413 ADP + 9 L-aspartate + 21 L-glycine + 6 L-arginine + 14 L-asparagine + 22 L-serine + 4 L-cysteine + 4 L-histidine + 22 L-isoleucine + 10 L-proline + 19 L-threonine + 9 L-tryptophan + 10 L-tyrosine + 42 L-leucine + 29 L-lysine + 19 L-phenylalanine + 23 L-valine in the cytoplasm. r_YPL244C_subunit_degradation, no gene assigned.
- GDP-alpha-D-mannose + YPL244C_M8 -> GDP + YPL244C_M8_GNG_G1 in the Golgi. YPL244C M8 GLNG Golgi N linked glycosylation I sec Och1p complex, no gene assigned.
- 9 GDP-alpha-D-mannose + YPL244C_M8_GNG_G1 -> 9 GDP + YPL244C_M8_GNG_G2 in the Golgi. YPL244C M8 GLNG Golgi N linked glycosylation II sec MPOLI complex, no gene assigned.
- 30 GDP-alpha-D-mannose + YPL244C_M8_GNG_G2 -> 30 GDP + YPL244C_M8_GNG_G3 in the Golgi. YPL244C M8 GLNG Golgi N linked glycosylation III sec MPoLII complex, no gene assigned.
- GDP-alpha-D-mannose + YPL244C_M8_GNG_G3 -> GDP + YPL244C_M8_GNG_G4 in the Golgi. YPL244C M8 GLNG Golgi N linked glycosylation II sec Mnn1p Mnn2p Mnn5p complex, no gene assigned.
- YPL244C_M8_GNG_G4 -> YPL244C_M8_GNG_G4_mature in the Golgi. YPL244C_M8_GNG_G4 Mature, no gene assigned.
- YPL252C_peptide -> YPL252C_folding in the mitochondrion. YPL252C folding into m, no gene assigned.
- YPL252C_folding -> YPL252C_misfolding in the mitochondrion. YPL252C Misfolding, no gene assigned.
- YPL252C_misfolding -> YPL252C_subunit in the mitochondrion. YPL252C Misfolding, no gene assigned.
- 15 H2O + 15 ATP + YPL265W -> 15 H+ + 15 phosphate + 15 ADP + YPL265W_misf in the endoplasmic reticulum. YPL265W ERAD misfold sec Kar2p complex, no gene assigned.
- YPL265W_misf -> YPL265W_misf_G1 in the endoplasmic reticulum. YPL265W_ERAD2B, no gene assigned.
- YPL265W_misf_G1 -> YPL265W_misf_G2 in the endoplasmic reticulum. YPL265W_ER no real function3, no gene assigned.
- YPL265W_misf_G2 -> YPL265W_misf_G3 in the endoplasmic reticulum. YPL265W_ER no real function4, no gene assigned.
- YPL265W_misf_G3 -> YPL265W_misf_G4 in the endoplasmic reticulum. YPL265W_GPImisfoldII, no gene assigned.
- YPL265W_misf_G4 -> YPL265W_misf_G5 in the endoplasmic reticulum. YPL265W_Survaliancecplx formation of misfoled protein_Yos9p_Hrd3p_Hrd1p_Usa1p_Der1p, no gene assigned.
- YPL265W_misf -> YPL265W_misf2 in the endoplasmic reticulum. YPL265W_cycle_accumulation, no gene assigned.
- 150 H2O + 150 ATP + YPL265W_misf2 -> 150 H+ + 150 phosphate + 150 ADP + YPL265W_misfolding_acc in the endoplasmic reticulum. YPL265W cycle accumulation sec acc kar2p complex, no gene assigned.
- YPL265W_misf_G6 -> YPL265W_misfolding in the cytoplasm. YPL265W ERAD sec Dsk2p Rad23p Uba1p complex, no gene assigned.
- YPL265W_misfolding -> YPL265W_subunit in the cytoplasm. YPL265W_degradation_misfolding_c, no gene assigned.
- 790 H2O + 790 ATP + YPL265W_subunit -> 790 H+ + 790 phosphate + 23 L-glutamate + 17 L-methionine + 45 L-alanine + 8 L-glutamine + 790 ADP + 25 L-aspartate + 46 L-glycine + 22 L-arginine + 25 L-asparagine + 49 L-serine + 9 L-cysteine + 5 L-histidine + 49 L-isoleucine + 23 L-proline + 29 L-threonine + 8 L-tryptophan + 37 L-tyrosine + 57 L-leucine + 39 L-lysine + 46 L-phenylalanine + 47 L-valine in the cytoplasm. r_YPL265W_subunit_degradation, no gene assigned.
- H2O + GTP + YPL265W -> H+ + phosphate + GDP + YPL265W_COP_coated in the endoplasmic reticulum. YPL265W_COPII_TransM_ERGL1B_sec_Sec12p_Sar1p_Sec23p_Sec24p_Bet1p_Bos1p_complex Pre budding complex forming for soluble proteins, no gene assigned.
- YPL265W -> YPL265W_mature in the Golgi. YPL265W Mature, no gene assigned.
- YPL268W_peptide -> YPL268W_folding in the nucleus. YPL268W folding into n, no gene assigned.
- YPL268W_folding -> YPL268W_misfolding in the nucleus. YPL268W Misfolding, no gene assigned.
- YPL268W_misfolding -> YPL268W_subunit in the nucleus. YPL268W Misfolding, no gene assigned.
- YPL271W_peptide -> YPL271W_folding in the mitochondrion. YPL271W folding into m, no gene assigned.
- YPL271W_folding -> YPL271W_misfolding in the mitochondrion. YPL271W Misfolding, no gene assigned.
- YPL271W_misfolding -> YPL271W_subunit in the mitochondrion. YPL271W Misfolding, no gene assigned.
- YPL274W_misfolding -> YPL274W_subunit in the cytoplasm. YPL274W_degradation_misfolding_c, no gene assigned.
- 763 H2O + 763 ATP + YPL274W_subunit -> 763 H+ + 763 phosphate + 28 L-glutamate + 12 L-methionine + 50 L-alanine + 16 L-glutamine + 763 ADP + 16 L-aspartate + 46 L-glycine + 21 L-arginine + 21 L-asparagine + 62 L-serine + 15 L-cysteine + 6 L-histidine + 54 L-isoleucine + 19 L-proline + 26 L-threonine + 10 L-tryptophan + 22 L-tyrosine + 53 L-leucine + 26 L-lysine + 41 L-phenylalanine + 44 L-valine in the cytoplasm. r_YPL274W_subunit_degradation, no gene assigned.
- 2 GDP-alpha-D-mannose + YPL274W_M8 -> 2 GDP + YPL274W_M8_GNG_G1 in the Golgi. YPL274W M8 GLNG Golgi N linked glycosylation I sec Och1p complex, no gene assigned.
- 18 GDP-alpha-D-mannose + YPL274W_M8_GNG_G1 -> 18 GDP + YPL274W_M8_GNG_G2 in the Golgi. YPL274W M8 GLNG Golgi N linked glycosylation II sec MPOLI complex, no gene assigned.
- 60 GDP-alpha-D-mannose + YPL274W_M8_GNG_G2 -> 60 GDP + YPL274W_M8_GNG_G3 in the Golgi. YPL274W M8 GLNG Golgi N linked glycosylation III sec MPoLII complex, no gene assigned.
- 2 GDP-alpha-D-mannose + YPL274W_M8_GNG_G3 -> 2 GDP + YPL274W_M8_GNG_G4 in the Golgi. YPL274W M8 GLNG Golgi N linked glycosylation II sec Mnn1p Mnn2p Mnn5p complex, no gene assigned.
- YPL274W_M8_GNG_G4 -> YPL274W_M8_GNG_G4_mature in the Golgi. YPL274W_M8_GNG_G4 Mature, no gene assigned.
- YPR001W_peptide -> YPR001W_folding in the mitochondrion. YPR001W folding into m, no gene assigned.
- YPR001W_folding -> YPR001W_misfolding in the mitochondrion. YPR001W Misfolding, no gene assigned.
- YPR001W_misfolding -> YPR001W_subunit in the mitochondrion. YPR001W Misfolding, no gene assigned.
- 19 H2O + 19 ATP + YPR003C -> 19 H+ + 19 phosphate + 19 ADP + YPR003C_misf in the endoplasmic reticulum. YPR003C ERAD misfold sec Kar2p complex, no gene assigned.
- YPR003C_misf -> YPR003C_misf_G1 in the endoplasmic reticulum. YPR003C_ERAD2B, no gene assigned.
- YPR003C_misf_G1 -> YPR003C_misf_G2 in the endoplasmic reticulum. YPR003C_ER no real function3, no gene assigned.
- YPR003C_misf_G2 -> YPR003C_misf_G3 in the endoplasmic reticulum. YPR003C_ER no real function4, no gene assigned.
- YPR003C_misf_G3 -> YPR003C_misf_G4 in the endoplasmic reticulum. YPR003C_GPImisfoldII, no gene assigned.
- YPR003C_misf_G4 -> YPR003C_misf_G5 in the endoplasmic reticulum. YPR003C sec Cue1p Ubc6p Ubc7p Hrd1p Hrd3p Der1p complex, no gene assigned.
- YPR003C_misf_G4 -> YPR003C_misf_G5 in the endoplasmic reticulum. YPR003C_ERADM2_sec_Cue1p_Ubc6p_Ubc7p_Doa10p_complex, no gene assigned.
- YPR003C_misf -> YPR003C_misf2 in the endoplasmic reticulum. YPR003C_cycle_accumulation, no gene assigned.
- 190 H2O + 190 ATP + YPR003C_misf2 -> 190 H+ + 190 phosphate + 190 ADP + YPR003C_misfolding_acc in the endoplasmic reticulum. YPR003C cycle accumulation sec acc kar2p complex, no gene assigned.
- YPR003C_misf_G6 -> YPR003C_misfolding in the cytoplasm. YPR003C ERAD sec Dsk2p Rad23p Uba1p complex, no gene assigned.
- YPR003C_misfolding -> YPR003C_subunit in the cytoplasm. YPR003C_degradation_misfolding_c, no gene assigned.
- 980 H2O + 980 ATP + YPR003C_subunit -> 980 H+ + 980 phosphate + 30 L-glutamate + 20 L-methionine + 38 L-alanine + 12 L-glutamine + 980 ADP + 31 L-aspartate + 47 L-glycine + 34 L-arginine + 53 L-asparagine + 85 L-serine + 11 L-cysteine + 11 L-histidine + 70 L-isoleucine + 30 L-proline + 49 L-threonine + 2 L-tryptophan + 27 L-tyrosine + 75 L-leucine + 33 L-lysine + 46 L-phenylalanine + 51 L-valine in the cytoplasm. r_YPR003C_subunit_degradation, no gene assigned.
- H2O + GTP + YPR003C -> H+ + phosphate + GDP + YPR003C_COP_coated in the endoplasmic reticulum. YPR003C_COPII_TransM_ERGL1B_sec_Sec12p_Sar1p_Sec23p_Sec24p_Bet1p_Bos1p_complex Pre budding complex forming for soluble proteins, no gene assigned.
- YPR003C -> YPR003C_mature in the Golgi. YPR003C Mature, no gene assigned.
- YPR006C_peptide -> YPR006C_folding in the mitochondrion. YPR006C folding into m, no gene assigned.
- YPR006C_folding -> YPR006C_misfolding in the mitochondrion. YPR006C Misfolding, no gene assigned.
- YPR006C_misfolding -> YPR006C_subunit in the mitochondrion. YPR006C Misfolding, no gene assigned.
- YPR011C_peptide -> YPR011C_folding in the mitochondrion. YPR011C folding into m, no gene assigned.
- YPR011C_folding -> YPR011C_misfolding in the mitochondrion. YPR011C Misfolding, no gene assigned.
- YPR011C_misfolding -> YPR011C_subunit in the mitochondrion. YPR011C Misfolding, no gene assigned.
- YPR020W_peptide -> YPR020W_folding in the mitochondrion. YPR020W folding into m, no gene assigned.
- YPR020W_folding -> YPR020W_misfolding in the mitochondrion. YPR020W Misfolding, no gene assigned.
- YPR020W_misfolding -> YPR020W_subunit in the mitochondrion. YPR020W Misfolding, no gene assigned.
- YPR021C_peptide -> YPR021C_folding in the mitochondrion. YPR021C folding into m, no gene assigned.
- YPR021C_folding -> YPR021C_misfolding in the mitochondrion. YPR021C Misfolding, no gene assigned.
- YPR021C_misfolding -> YPR021C_subunit in the mitochondrion. YPR021C Misfolding, no gene assigned.
- YPR026W_misfolding -> YPR026W_subunit in the cytoplasm. YPR026W_degradation_misfolding_c, no gene assigned.
- 1547 H2O + 1547 ATP + YPR026W_subunit -> 1547 H+ + 1547 phosphate + 57 L-glutamate + 21 L-methionine + 66 L-alanine + 37 L-glutamine + 1547 ADP + 84 L-aspartate + 66 L-glycine + 42 L-arginine + 108 L-asparagine + 102 L-serine + 5 L-cysteine + 27 L-histidine + 85 L-isoleucine + 57 L-proline + 64 L-threonine + 17 L-tryptophan + 64 L-tyrosine + 118 L-leucine + 60 L-lysine + 48 L-phenylalanine + 63 L-valine in the cytoplasm. r_YPR026W_subunit_degradation, no gene assigned.
- 28 GDP-alpha-D-mannose + YPR026W_M8 -> 28 GDP + YPR026W_M8_GNG_G1 in the Golgi. YPR026W M8 GLNG Golgi N linked glycosylation I sec Och1p complex, no gene assigned.
- 252 GDP-alpha-D-mannose + YPR026W_M8_GNG_G1 -> 252 GDP + YPR026W_M8_GNG_G2 in the Golgi. YPR026W M8 GLNG Golgi N linked glycosylation II sec MPOLI complex, no gene assigned.
- 840 GDP-alpha-D-mannose + YPR026W_M8_GNG_G2 -> 840 GDP + YPR026W_M8_GNG_G3 in the Golgi. YPR026W M8 GLNG Golgi N linked glycosylation III sec MPoLII complex, no gene assigned.
- 28 GDP-alpha-D-mannose + YPR026W_M8_GNG_G3 -> 28 GDP + YPR026W_M8_GNG_G4 in the Golgi. YPR026W M8 GLNG Golgi N linked glycosylation II sec Mnn1p Mnn2p Mnn5p complex, no gene assigned.
- YPR026W_M8_GNG_G4 -> YPR026W_M8_GNG_G4_mature in the Golgi. YPR026W_M8_GNG_G4 Mature, no gene assigned.
- 12 H2O + 12 ATP + YPR036W -> 12 H+ + 12 phosphate + 12 ADP + YPR036W_misf in the endoplasmic reticulum. YPR036W ERAD misfold sec Kar2p complex, no gene assigned.
- YPR036W_misf -> YPR036W_misf_G1 in the endoplasmic reticulum. YPR036W_ERAD2B, no gene assigned.
- YPR036W_misf_G1 -> YPR036W_misf_G2 in the endoplasmic reticulum. YPR036W_ER no real function3, no gene assigned.
- YPR036W_misf_G2 -> YPR036W_misf_G3 in the endoplasmic reticulum. YPR036W_ER no real function4, no gene assigned.
- YPR036W_misf_G3 -> YPR036W_misf_G4 in the endoplasmic reticulum. YPR036W_GPImisfoldII, no gene assigned.
- YPR036W_misf_G4 -> YPR036W_misf_G5 in the endoplasmic reticulum. YPR036W_Survaliancecplx formation of misfoled protein_Yos9p_Hrd3p_Hrd1p_Usa1p_Der1p, no gene assigned.
- YPR036W_misf -> YPR036W_misf2 in the endoplasmic reticulum. YPR036W_cycle_accumulation, no gene assigned.
- 120 H2O + 120 ATP + YPR036W_misf2 -> 120 H+ + 120 phosphate + 120 ADP + YPR036W_misfolding_acc in the endoplasmic reticulum. YPR036W cycle accumulation sec acc kar2p complex, no gene assigned.
- YPR036W_misf_G6 -> YPR036W_misfolding in the cytoplasm. YPR036W ERAD sec Dsk2p Rad23p Uba1p complex, no gene assigned.
- YPR036W_misfolding -> YPR036W_subunit in the cytoplasm. YPR036W_degradation_misfolding_c, no gene assigned.
- 621 H2O + 621 ATP + YPR036W_subunit -> 621 H+ + 621 phosphate + 32 L-glutamate + 6 L-methionine + 23 L-alanine + 25 L-glutamine + 621 ADP + 31 L-aspartate + 16 L-glycine + 15 L-arginine + 29 L-asparagine + 38 L-serine + 7 L-cysteine + 11 L-histidine + 40 L-isoleucine + 9 L-proline + 21 L-threonine + 5 L-tryptophan + 11 L-tyrosine + 70 L-leucine + 41 L-lysine + 17 L-phenylalanine + 32 L-valine in the cytoplasm. r_YPR036W_subunit_degradation, no gene assigned.
- H2O + GTP + YPR036W -> H+ + phosphate + GDP + YPR036W_COP_coated in the endoplasmic reticulum. YPR036W_s_COPII_normal_ERGL1A_sec_Sec12p_Sar1p_Sec23p_Sec24p_Erv29p_Bet1p_Bos1p_complex Pre budding complex forming for soluble proteins, no gene assigned.
- YPR036W -> YPR036W_mature in the Golgi. YPR036W Mature, no gene assigned.
- YPR047W_peptide -> YPR047W_folding in the mitochondrion. YPR047W folding into m, no gene assigned.
- YPR047W_folding -> YPR047W_misfolding in the mitochondrion. YPR047W Misfolding, no gene assigned.
- YPR047W_misfolding -> YPR047W_subunit in the mitochondrion. YPR047W Misfolding, no gene assigned.
- YPR058W_peptide -> YPR058W_folding in the mitochondrion. YPR058W folding into m, no gene assigned.
- YPR058W_folding -> YPR058W_misfolding in the mitochondrion. YPR058W Misfolding, no gene assigned.
- YPR058W_misfolding -> YPR058W_subunit in the mitochondrion. YPR058W Misfolding, no gene assigned.
- YPR060C_peptide -> YPR060C_folding in the nucleus. YPR060C folding into n, no gene assigned.
- YPR060C_folding -> YPR060C_misfolding in the nucleus. YPR060C Misfolding, no gene assigned.
- YPR060C_misfolding -> YPR060C_subunit in the nucleus. YPR060C Misfolding, no gene assigned.
- YPR062W_peptide -> YPR062W_folding in the nucleus. YPR062W folding into n, no gene assigned.
- YPR062W_folding -> YPR062W_misfolding in the nucleus. YPR062W Misfolding, no gene assigned.
- YPR062W_misfolding -> YPR062W_subunit in the nucleus. YPR062W Misfolding, no gene assigned.
- YPR069C_peptide -> YPR069C_folding in the nucleus. YPR069C folding into n, no gene assigned.
- YPR069C_folding -> YPR069C_misfolding in the nucleus. YPR069C Misfolding, no gene assigned.
- YPR069C_misfolding -> YPR069C_subunit in the nucleus. YPR069C Misfolding, no gene assigned.
- YPR113W_peptide -> YPR113W_folding in the mitochondrion. YPR113W folding into m, no gene assigned.
- YPR113W_folding -> YPR113W_misfolding in the mitochondrion. YPR113W Misfolding, no gene assigned.
- YPR113W_misfolding -> YPR113W_subunit in the mitochondrion. YPR113W Misfolding, no gene assigned.
- 14 H2O + 14 ATP + YPR121W -> 14 H+ + 14 phosphate + 14 ADP + YPR121W_misf in the endoplasmic reticulum. YPR121W ERAD misfold sec Kar2p complex, no gene assigned.
- YPR121W_misf -> YPR121W_misf_G1 in the endoplasmic reticulum. YPR121W_ERAD2B, no gene assigned.
- YPR121W_misf_G1 -> YPR121W_misf_G2 in the endoplasmic reticulum. YPR121W_ER no real function3, no gene assigned.
- YPR121W_misf_G2 -> YPR121W_misf_G3 in the endoplasmic reticulum. YPR121W_ER no real function4, no gene assigned.
- YPR121W_misf_G3 -> YPR121W_misf_G4 in the endoplasmic reticulum. YPR121W_GPImisfoldII, no gene assigned.
- YPR121W_misf_G4 -> YPR121W_misf_G5 in the endoplasmic reticulum. YPR121W_Survaliancecplx formation of misfoled protein_Yos9p_Hrd3p_Hrd1p_Usa1p_Der1p, no gene assigned.
- YPR121W_misf -> YPR121W_misf2 in the endoplasmic reticulum. YPR121W_cycle_accumulation, no gene assigned.
- 140 H2O + 140 ATP + YPR121W_misf2 -> 140 H+ + 140 phosphate + 140 ADP + YPR121W_misfolding_acc in the endoplasmic reticulum. YPR121W cycle accumulation sec acc kar2p complex, no gene assigned.
- YPR121W_misf_G6 -> YPR121W_misfolding in the cytoplasm. YPR121W ERAD sec Dsk2p Rad23p Uba1p complex, no gene assigned.
- YPR121W_misfolding -> YPR121W_subunit in the cytoplasm. YPR121W_degradation_misfolding_c, no gene assigned.
- 718 H2O + 718 ATP + YPR121W_subunit -> 718 H+ + 718 phosphate + 36 L-glutamate + 12 L-methionine + 41 L-alanine + 16 L-glutamine + 718 ADP + 34 L-aspartate + 33 L-glycine + 20 L-arginine + 24 L-asparagine + 33 L-serine + 20 L-cysteine + 11 L-histidine + 41 L-isoleucine + 26 L-proline + 35 L-threonine + 4 L-tryptophan + 22 L-tyrosine + 49 L-leucine + 38 L-lysine + 16 L-phenylalanine + 43 L-valine in the cytoplasm. r_YPR121W_subunit_degradation, no gene assigned.
- H2O + GTP + YPR121W -> H+ + phosphate + GDP + YPR121W_COP_coated in the endoplasmic reticulum. YPR121W_s_COPII_normal_ERGL1A_sec_Sec12p_Sar1p_Sec23p_Sec24p_Erv29p_Bet1p_Bos1p_complex Pre budding complex forming for soluble proteins, no gene assigned.
- YPR121W -> YPR121W_mature in the Golgi. YPR121W Mature, no gene assigned.
- 12 H2O + 12 ATP + YPR138C -> 12 H+ + 12 phosphate + 12 ADP + YPR138C_misf in the endoplasmic reticulum. YPR138C ERAD misfold sec Kar2p complex, no gene assigned.
- YPR138C_misf -> YPR138C_misf_G1 in the endoplasmic reticulum. YPR138C_ERAD2B, no gene assigned.
- YPR138C_misf_G1 -> YPR138C_misf_G2 in the endoplasmic reticulum. YPR138C_ER no real function3, no gene assigned.
- YPR138C_misf_G2 -> YPR138C_misf_G3 in the endoplasmic reticulum. YPR138C_ER no real function4, no gene assigned.
- YPR138C_misf_G3 -> YPR138C_misf_G4 in the endoplasmic reticulum. YPR138C_GPImisfoldII, no gene assigned.
- YPR138C_misf_G4 -> YPR138C_misf_G5 in the endoplasmic reticulum. YPR138C_Survaliancecplx formation of misfoled protein_Yos9p_Hrd3p_Hrd1p_Usa1p_Der1p, no gene assigned.
- YPR138C_misf -> YPR138C_misf2 in the endoplasmic reticulum. YPR138C_cycle_accumulation, no gene assigned.
- 120 H2O + 120 ATP + YPR138C_misf2 -> 120 H+ + 120 phosphate + 120 ADP + YPR138C_misfolding_acc in the endoplasmic reticulum. YPR138C cycle accumulation sec acc kar2p complex, no gene assigned.
- YPR138C_misf_G6 -> YPR138C_misfolding in the cytoplasm. YPR138C ERAD sec Dsk2p Rad23p Uba1p complex, no gene assigned.
- YPR138C_misfolding -> YPR138C_subunit in the cytoplasm. YPR138C_degradation_misfolding_c, no gene assigned.
- 608 H2O + 608 ATP + YPR138C_subunit -> 608 H+ + 608 phosphate + 16 L-glutamate + 13 L-methionine + 46 L-alanine + 10 L-glutamine + 608 ADP + 17 L-aspartate + 46 L-glycine + 12 L-arginine + 21 L-asparagine + 34 L-serine + 11 L-cysteine + 9 L-histidine + 33 L-isoleucine + 11 L-proline + 28 L-threonine + 16 L-tryptophan + 23 L-tyrosine + 47 L-leucine + 18 L-lysine + 25 L-phenylalanine + 33 L-valine in the cytoplasm. r_YPR138C_subunit_degradation, no gene assigned.
- H2O + GTP + YPR138C -> H+ + phosphate + GDP + YPR138C_COP_coated in the endoplasmic reticulum. YPR138C_COPII_TransM_ERGL1B_sec_Sec12p_Sar1p_Sec23p_Sec24p_Bet1p_Bos1p_complex Pre budding complex forming for soluble proteins, no gene assigned.
- YPR138C -> YPR138C_mature in the Golgi. YPR138C Mature, no gene assigned.
- YPR139C_misfolding -> YPR139C_subunit in the cytoplasm. YPR139C_degradation_misfolding_c, no gene assigned.
- 362 H2O + 362 ATP + YPR139C_subunit -> 362 H+ + 362 phosphate + 14 L-glutamate + 8 L-methionine + 10 L-alanine + 9 L-glutamine + 362 ADP + 9 L-aspartate + 17 L-glycine + 10 L-arginine + 17 L-asparagine + 18 L-serine + 5 L-cysteine + 2 L-histidine + 24 L-isoleucine + 11 L-proline + 18 L-threonine + L-tryptophan + 8 L-tyrosine + 35 L-leucine + 33 L-lysine + 12 L-phenylalanine + 19 L-valine in the cytoplasm. r_YPR139C_subunit_degradation, no gene assigned.
- GDP-alpha-D-mannose + YPR139C_M8 -> GDP + YPR139C_M8_GNG_G1 in the Golgi. YPR139C M8 GLNG Golgi N linked glycosylation I sec Och1p complex, no gene assigned.
- 9 GDP-alpha-D-mannose + YPR139C_M8_GNG_G1 -> 9 GDP + YPR139C_M8_GNG_G2 in the Golgi. YPR139C M8 GLNG Golgi N linked glycosylation II sec MPOLI complex, no gene assigned.
- 30 GDP-alpha-D-mannose + YPR139C_M8_GNG_G2 -> 30 GDP + YPR139C_M8_GNG_G3 in the Golgi. YPR139C M8 GLNG Golgi N linked glycosylation III sec MPoLII complex, no gene assigned.
- GDP-alpha-D-mannose + YPR139C_M8_GNG_G3 -> GDP + YPR139C_M8_GNG_G4 in the Golgi. YPR139C M8 GLNG Golgi N linked glycosylation II sec Mnn1p Mnn2p Mnn5p complex, no gene assigned.
- YPR139C_M8_GNG_G4 -> YPR139C_M8_GNG_G4_mature in the Golgi. YPR139C_M8_GNG_G4 Mature, no gene assigned.
- YPR140W_peptide -> YPR140W_folding in the mitochondrion. YPR140W folding into m, no gene assigned.
- YPR140W_folding -> YPR140W_misfolding in the mitochondrion. YPR140W Misfolding, no gene assigned.
- YPR140W_misfolding -> YPR140W_subunit in the mitochondrion. YPR140W Misfolding, no gene assigned.
- 16 H2O + 16 ATP + YPR156C -> 16 H+ + 16 phosphate + 16 ADP + YPR156C_misf in the endoplasmic reticulum. YPR156C ERAD misfold sec Kar2p complex, no gene assigned.
- YPR156C_misf -> YPR156C_misf_G1 in the endoplasmic reticulum. YPR156C_ERAD2B, no gene assigned.
- YPR156C_misf_G1 -> YPR156C_misf_G2 in the endoplasmic reticulum. YPR156C_ER no real function3, no gene assigned.
- YPR156C_misf_G2 -> YPR156C_misf_G3 in the endoplasmic reticulum. YPR156C_ER no real function4, no gene assigned.
- YPR156C_misf_G3 -> YPR156C_misf_G4 in the endoplasmic reticulum. YPR156C_GPImisfoldII, no gene assigned.
- YPR156C_misf_G4 -> YPR156C_misf_G5 in the endoplasmic reticulum. YPR156C_Survaliancecplx formation of misfoled protein_Yos9p_Hrd3p_Hrd1p_Usa1p_Der1p, no gene assigned.
- YPR156C_misf -> YPR156C_misf2 in the endoplasmic reticulum. YPR156C_cycle_accumulation, no gene assigned.
- 160 H2O + 160 ATP + YPR156C_misf2 -> 160 H+ + 160 phosphate + 160 ADP + YPR156C_misfolding_acc in the endoplasmic reticulum. YPR156C cycle accumulation sec acc kar2p complex, no gene assigned.
- YPR156C_misf_G6 -> YPR156C_misfolding in the cytoplasm. YPR156C ERAD sec Dsk2p Rad23p Uba1p complex, no gene assigned.
- YPR156C_misfolding -> YPR156C_subunit in the cytoplasm. YPR156C_degradation_misfolding_c, no gene assigned.
- 808 H2O + 808 ATP + YPR156C_subunit -> 808 H+ + 808 phosphate + 29 L-glutamate + 19 L-methionine + 57 L-alanine + 15 L-glutamine + 808 ADP + 20 L-aspartate + 48 L-glycine + 21 L-arginine + 23 L-asparagine + 60 L-serine + 11 L-cysteine + 7 L-histidine + 44 L-isoleucine + 36 L-proline + 30 L-threonine + 13 L-tryptophan + 27 L-tyrosine + 60 L-leucine + 27 L-lysine + 33 L-phenylalanine + 43 L-valine in the cytoplasm. r_YPR156C_subunit_degradation, no gene assigned.
- H2O + GTP + YPR156C -> H+ + phosphate + GDP + YPR156C_COP_coated in the endoplasmic reticulum. YPR156C_COPII_TransM_ERGL1B_sec_Sec12p_Sar1p_Sec23p_Sec24p_Bet1p_Bos1p_complex Pre budding complex forming for soluble proteins, no gene assigned.
- YPR156C -> YPR156C_mature in the Golgi. YPR156C Mature, no gene assigned.
- YPR159W_misfolding -> YPR159W_subunit in the cytoplasm. YPR159W_degradation_misfolding_c, no gene assigned.
- 908 H2O + 908 ATP + YPR159W_subunit -> 908 H+ + 908 phosphate + 32 L-glutamate + 13 L-methionine + 42 L-alanine + 27 L-glutamine + 908 ADP + 57 L-aspartate + 54 L-glycine + 25 L-arginine + 43 L-asparagine + 76 L-serine + 6 L-cysteine + 14 L-histidine + 34 L-isoleucine + 45 L-proline + 46 L-threonine + 14 L-tryptophan + 41 L-tyrosine + 52 L-leucine + 20 L-lysine + 32 L-phenylalanine + 27 L-valine in the cytoplasm. r_YPR159W_subunit_degradation, no gene assigned.
- 5 GDP-alpha-D-mannose + YPR159W_M8 -> 5 GDP + YPR159W_M8_GNG_G1 in the Golgi. YPR159W M8 GLNG Golgi N linked glycosylation I sec Och1p complex, no gene assigned.
- 45 GDP-alpha-D-mannose + YPR159W_M8_GNG_G1 -> 45 GDP + YPR159W_M8_GNG_G2 in the Golgi. YPR159W M8 GLNG Golgi N linked glycosylation II sec MPOLI complex, no gene assigned.
- 150 GDP-alpha-D-mannose + YPR159W_M8_GNG_G2 -> 150 GDP + YPR159W_M8_GNG_G3 in the Golgi. YPR159W M8 GLNG Golgi N linked glycosylation III sec MPoLII complex, no gene assigned.
- 5 GDP-alpha-D-mannose + YPR159W_M8_GNG_G3 -> 5 GDP + YPR159W_M8_GNG_G4 in the Golgi. YPR159W M8 GLNG Golgi N linked glycosylation II sec Mnn1p Mnn2p Mnn5p complex, no gene assigned.
- YPR159W_M8_GNG_G4 -> YPR159W_M8_GNG_G4_mature in the Golgi. YPR159W_M8_GNG_G4 Mature, no gene assigned.
- 7 H2O + 7 ATP + YPR183W -> 7 H+ + 7 phosphate + 7 ADP + YPR183W_misf in the endoplasmic reticulum. YPR183W ERAD misfold sec Kar2p complex, no gene assigned.
- YPR183W_misf -> YPR183W_misf_G1 in the endoplasmic reticulum. YPR183W_ERAD2B, no gene assigned.
- YPR183W_misf_G1 -> YPR183W_misf_G2 in the endoplasmic reticulum. YPR183W_ER no real function3, no gene assigned.
- YPR183W_misf_G2 -> YPR183W_misf_G3 in the endoplasmic reticulum. YPR183W_ER no real function4, no gene assigned.
- YPR183W_misf_G3 -> YPR183W_misf_G4 in the endoplasmic reticulum. YPR183W_GPImisfoldII, no gene assigned.
- YPR183W_misf_G4 -> YPR183W_misf_G5 in the endoplasmic reticulum. YPR183W sec Cue1p Ubc6p Ubc7p Hrd1p Hrd3p Der1p complex, no gene assigned.
- YPR183W_misf_G4 -> YPR183W_misf_G5 in the endoplasmic reticulum. YPR183W_ERADM2_sec_Cue1p_Ubc6p_Ubc7p_Doa10p_complex, no gene assigned.
- YPR183W_misf -> YPR183W_misf2 in the endoplasmic reticulum. YPR183W_cycle_accumulation, no gene assigned.
- 70 H2O + 70 ATP + YPR183W_misf2 -> 70 H+ + 70 phosphate + 70 ADP + YPR183W_misfolding_acc in the endoplasmic reticulum. YPR183W cycle accumulation sec acc kar2p complex, no gene assigned.
- YPR183W_misf_G6 -> YPR183W_misfolding in the cytoplasm. YPR183W ERAD sec Dsk2p Rad23p Uba1p complex, no gene assigned.
- YPR183W_misfolding -> YPR183W_subunit in the cytoplasm. YPR183W_degradation_misfolding_c, no gene assigned.
- 347 H2O + 347 ATP + YPR183W_subunit -> 347 H+ + 347 phosphate + 16 L-glutamate + 9 L-methionine + 17 L-alanine + 10 L-glutamine + 347 ADP + 12 L-aspartate + 17 L-glycine + 13 L-arginine + 9 L-asparagine + 16 L-serine + 3 L-cysteine + 6 L-histidine + 17 L-isoleucine + 15 L-proline + 12 L-threonine + 2 L-tryptophan + 13 L-tyrosine + 29 L-leucine + 16 L-lysine + 17 L-phenylalanine + 19 L-valine in the cytoplasm. r_YPR183W_subunit_degradation, no gene assigned.
- H2O + GTP + YPR183W -> H+ + phosphate + GDP + YPR183W_COP_coated in the endoplasmic reticulum. YPR183W_COPII_TransM_ERGL1B_sec_Sec12p_Sar1p_Sec23p_Sec24p_Bet1p_Bos1p_complex Pre budding complex forming for soluble proteins, no gene assigned.
- YPR183W -> YPR183W_mature in the Golgi. YPR183W Mature, no gene assigned.
- YPR191W_peptide -> YPR191W_folding in the mitochondrion. YPR191W folding into m, no gene assigned.
- YPR191W_folding -> YPR191W_misfolding in the mitochondrion. YPR191W Misfolding, no gene assigned.
- YPR191W_misfolding -> YPR191W_subunit in the mitochondrion. YPR191W Misfolding, no gene assigned.
- 8 H2O + 8 ATP + YPR192W -> 8 H+ + 8 phosphate + 8 ADP + YPR192W_misf in the endoplasmic reticulum. YPR192W ERAD misfold sec Kar2p complex, no gene assigned.
- YPR192W_misf -> YPR192W_misf_G1 in the endoplasmic reticulum. YPR192W_ERAD2B, no gene assigned.
- YPR192W_misf_G1 -> YPR192W_misf_G2 in the endoplasmic reticulum. YPR192W_ER no real function3, no gene assigned.
- YPR192W_misf_G2 -> YPR192W_misf_G3 in the endoplasmic reticulum. YPR192W_ER no real function4, no gene assigned.
- YPR192W_misf_G3 -> YPR192W_misf_G4 in the endoplasmic reticulum. YPR192W_GPImisfoldII, no gene assigned.
- YPR192W_misf_G4 -> YPR192W_misf_G5 in the endoplasmic reticulum. YPR192W sec Cue1p Ubc6p Ubc7p Hrd1p Hrd3p Der1p complex, no gene assigned.
- YPR192W_misf_G4 -> YPR192W_misf_G5 in the endoplasmic reticulum. YPR192W_ERADM2_sec_Cue1p_Ubc6p_Ubc7p_Doa10p_complex, no gene assigned.
- YPR192W_misf -> YPR192W_misf2 in the endoplasmic reticulum. YPR192W_cycle_accumulation, no gene assigned.
- 80 H2O + 80 ATP + YPR192W_misf2 -> 80 H+ + 80 phosphate + 80 ADP + YPR192W_misfolding_acc in the endoplasmic reticulum. YPR192W cycle accumulation sec acc kar2p complex, no gene assigned.
- YPR192W_misf_G6 -> YPR192W_misfolding in the cytoplasm. YPR192W ERAD sec Dsk2p Rad23p Uba1p complex, no gene assigned.
- YPR192W_misfolding -> YPR192W_subunit in the cytoplasm. YPR192W_degradation_misfolding_c, no gene assigned.
- 396 H2O + 396 ATP + YPR192W_subunit -> 396 H+ + 396 phosphate + 11 L-glutamate + 12 L-methionine + 40 L-alanine + 7 L-glutamine + 396 ADP + 11 L-aspartate + 25 L-glycine + 11 L-arginine + 8 L-asparagine + 24 L-serine + 8 L-cysteine + 9 L-histidine + 17 L-isoleucine + 12 L-proline + 22 L-threonine + 7 L-tryptophan + 8 L-tyrosine + 27 L-leucine + 9 L-lysine + 15 L-phenylalanine + 23 L-valine in the cytoplasm. r_YPR192W_subunit_degradation, no gene assigned.
- H2O + GTP + YPR192W -> H+ + phosphate + GDP + YPR192W_COP_coated in the endoplasmic reticulum. YPR192W_COPII_TransM_ERGL1B_sec_Sec12p_Sar1p_Sec23p_Sec24p_Bet1p_Bos1p_complex Pre budding complex forming for soluble proteins, no gene assigned.
- YPR192W -> YPR192W_mature in the Golgi. YPR192W Mature, no gene assigned.
- 694 H2O + 694 ATP + Q0045_subunit -> 694 H+ + 694 phosphate + 9 L-glutamate + 22 L-methionine + 44 L-alanine + 9 L-glutamine + 694 ADP + 13 L-aspartate + 43 L-glycine + 9 L-arginine + 27 L-asparagine + 43 L-serine + L-cysteine + 16 L-histidine + 49 L-isoleucine + 25 L-proline + 31 L-threonine + 10 L-tryptophan + 24 L-tyrosine + 68 L-leucine + 10 L-lysine + 44 L-phenylalanine + 38 L-valine in the cytoplasm. r_Q0045_subunit_degradation, no gene assigned.
- 62 H2O + 62 ATP + Q0080_subunit -> 62 H+ + 62 phosphate + 5 L-methionine + 3 L-glutamine + 62 ADP + L-glycine + 2 L-arginine + L-asparagine + 3 L-serine + 4 L-isoleucine + 3 L-proline + 2 L-threonine + 3 L-tyrosine + 12 L-leucine + L-lysine + 7 L-phenylalanine + 2 L-valine in the cytoplasm. r_Q0080_subunit_degradation, no gene assigned.
- 336 H2O + 336 ATP + Q0085_subunit -> 336 H+ + 336 phosphate + 4 L-glutamate + 12 L-methionine + 15 L-alanine + 5 L-glutamine + 336 ADP + 4 L-aspartate + 17 L-glycine + 4 L-arginine + 14 L-asparagine + 18 L-serine + L-cysteine + 4 L-histidine + 34 L-isoleucine + 8 L-proline + 18 L-threonine + 5 L-tryptophan + 11 L-tyrosine + 46 L-leucine + 5 L-lysine + 22 L-phenylalanine + 13 L-valine in the cytoplasm. r_Q0085_subunit_degradation, no gene assigned.
- 500 H2O + 500 ATP + Q0105_subunit -> 500 H+ + 500 phosphate + 5 L-glutamate + 18 L-methionine + 22 L-alanine + 6 L-glutamine + 500 ADP + 8 L-aspartate + 25 L-glycine + 11 L-arginine + 20 L-asparagine + 28 L-serine + 4 L-cysteine + 13 L-histidine + 40 L-isoleucine + 19 L-proline + 16 L-threonine + 7 L-tryptophan + 21 L-tyrosine + 43 L-leucine + 7 L-lysine + 36 L-phenylalanine + 37 L-valine in the cytoplasm. r_Q0105_subunit_degradation, no gene assigned.
- 98 H2O + 98 ATP + Q0130_subunit -> 98 H+ + 98 phosphate + L-glutamate + 4 L-methionine + 10 L-alanine + L-glutamine + 98 ADP + L-aspartate + 10 L-glycine + L-arginine + 2 L-asparagine + 5 L-serine + L-cysteine + 9 L-isoleucine + 2 L-proline + 3 L-threonine + L-tyrosine + 12 L-leucine + 2 L-lysine + 6 L-phenylalanine + 6 L-valine in the cytoplasm. r_Q0130_subunit_degradation, no gene assigned.
- 326 H2O + 326 ATP + Q0250_subunit -> 326 H+ + 326 phosphate + 16 L-glutamate + 9 L-methionine + 15 L-alanine + 9 L-glutamine + 326 ADP + 14 L-aspartate + 12 L-glycine + 5 L-arginine + 8 L-asparagine + 13 L-serine + 4 L-cysteine + 5 L-histidine + 26 L-isoleucine + 13 L-proline + 16 L-threonine + 5 L-tryptophan + 14 L-tyrosine + 29 L-leucine + 8 L-lysine + 12 L-phenylalanine + 19 L-valine in the cytoplasm. r_Q0250_subunit_degradation, no gene assigned.
- 349 H2O + 349 ATP + Q0275_subunit -> 349 H+ + 349 phosphate + 7 L-glutamate + 14 L-methionine + 22 L-alanine + 4 L-glutamine + 349 ADP + 5 L-aspartate + 19 L-glycine + 7 L-arginine + 9 L-asparagine + 16 L-serine + 2 L-cysteine + 15 L-histidine + 18 L-isoleucine + 9 L-proline + 20 L-threonine + 9 L-tryptophan + 15 L-tyrosine + 36 L-leucine + 2 L-lysine + 16 L-phenylalanine + 25 L-valine in the cytoplasm. r_Q0275_subunit_degradation, no gene assigned.
- 349 H2O + 349 ATP + YAL039C_subunit -> 349 H+ + 349 phosphate + 18 L-glutamate + 15 L-methionine + 13 L-alanine + 12 L-glutamine + 349 ADP + 19 L-aspartate + 20 L-glycine + 13 L-arginine + 10 L-asparagine + 29 L-serine + 4 L-cysteine + 8 L-histidine + 7 L-isoleucine + 25 L-proline + 7 L-threonine + 7 L-tryptophan + 4 L-tyrosine + 17 L-leucine + 14 L-lysine + 11 L-phenylalanine + 17 L-valine in the cytoplasm. r_YAL039C_subunit_degradation, no gene assigned.
- 221 H2O + 221 ATP + YAL044C_subunit -> 221 H+ + 221 phosphate + 17 L-glutamate + 6 L-methionine + 10 L-alanine + 8 L-glutamine + 221 ADP + 8 L-aspartate + 14 L-glycine + 5 L-arginine + 9 L-asparagine + 12 L-serine + 3 L-histidine + 6 L-isoleucine + 7 L-proline + 14 L-threonine + 3 L-tryptophan + 6 L-tyrosine + 16 L-leucine + 9 L-lysine + 3 L-phenylalanine + 15 L-valine in the cytoplasm. r_YAL044C_subunit_degradation, no gene assigned.
- 28 H2O + 28 ATP + YAL053W_sp -> 28 H+ + 28 phosphate + L-methionine + 2 L-alanine + 28 ADP + L-glycine + L-arginine + L-asparagine + L-serine + 3 L-cysteine + L-isoleucine + 3 L-threonine + 4 L-leucine + 3 L-phenylalanine + L-valine in the cytoplasm. r_YAL053W_SP_degradation, no gene assigned.
- 594 H2O + 594 ATP + YAL062W_subunit -> 594 H+ + 594 phosphate + 34 L-glutamate + 11 L-methionine + 40 L-alanine + 18 L-glutamine + 594 ADP + 21 L-aspartate + 46 L-glycine + 16 L-arginine + 21 L-asparagine + 37 L-serine + 6 L-cysteine + 4 L-histidine + 30 L-isoleucine + 14 L-proline + 23 L-threonine + 6 L-tryptophan + 15 L-tyrosine + 27 L-leucine + 31 L-lysine + 21 L-phenylalanine + 37 L-valine in the cytoplasm. r_YAL062W_subunit_degradation, no gene assigned.
- 397 H2O + 397 ATP + YAR015W_subunit -> 397 H+ + 397 phosphate + 26 L-glutamate + 4 L-methionine + 19 L-alanine + 9 L-glutamine + 397 ADP + 21 L-aspartate + 19 L-glycine + 12 L-arginine + 9 L-asparagine + 20 L-serine + L-cysteine + 6 L-histidine + 22 L-isoleucine + 13 L-proline + 19 L-threonine + 5 L-tryptophan + 12 L-tyrosine + 29 L-leucine + 29 L-lysine + 11 L-phenylalanine + 21 L-valine in the cytoplasm. r_YAR015W_subunit_degradation, no gene assigned.